# Chloroalkane and chloroalkene degradation - Methanosarcina barkeri 227
KEGG pathway mbar00625
Organism: Methanosarcina barkeri 227 (Prokaryotes > Archaea > Methanobacteriota > Methanosarcina)
The steps and any description are KEGG's general ones. This genome's genes are matched to them by orthology.
Class: Metabolism > Xenobiotics biodegradation and metabolism

Reactions:
trans-3-Chloro-2-propene-1-ol => trans-3-Chloroallyl aldehyde. trans-3-Chloro-2-propene-1-ol + NAD+ <=> trans-3-Chloroallyl aldehyde + NADH + H+ (R05233, EC 1.1.1.1). Catalysed by alcohol dehydrogenase: MSBR2_0737.
cis-3-Chloro-2-propene-1-ol => cis-3-Chloroallyl aldehyde. cis-3-Chloro-2-propene-1-ol + NAD+ <=> cis-3-Chloroallyl aldehyde + NADH + H+ (R05234, EC 1.1.1.1). Catalysed by alcohol dehydrogenase: MSBR2_0737.
Acetylene => Ethylene. Acetylene + Reduced ferredoxin + 2 H+ + ATP + H2O <=> Ethylene + Oxidized ferredoxin + ADP + Orthophosphate (R05496, EC 1.18.6.1). Catalysed by nitrogenase molybdenum-iron protein alpha chain: MSBR2_2746; nitrogenase iron protein NifH: MSBR2_2743, MSBR2_0221; nitrogenase molybdenum-iron protein beta chain: MSBR2_2747.
